AGORA2 Escherichia coli KTE154: Glyoxylate and dicarboxylate metabolism
Organism: Escherichia coli KTE154
20 reactions and 41 genes.

1. 2-Hydroxy-3-oxoadipate glyoxylate-lyase (carboxylating) (2H3OGL)
   2-Hydroxy-3-oxoadipate + CO2 <-> 2-Oxoglutarate + glyoxylate + H+  (cytosol)
   Genes: A317_RS01435

2. glyoxalate carboligase (GLXCL), EC 4.1.1.47
   2 glyoxylate + H+ -> 2-Hydroxy-3-oxopropanoate + CO2  (cytosol)
   Genes: A317_RS16025 or WP_001096881.1

3. hydroxypyruvate isomerase (HPYRI), EC 5.3.1.22
   3-hydroxypyruvate <-> 2-Hydroxy-3-oxopropanoate  (cytosol)
   Genes: A317_RS03810 or WP_000943544.1 or A317_RS16030

4. tartronate semialdehyde reductase irreversible (TRSAR)
   2-Hydroxy-3-oxopropanoate + H+ + NADH -> D-glycerate + NAD+  (cytosol)
   Genes: (WP_001303675.1 or A317_RS05925 or A317_RS16035 or WP_000765839.1) or (WP_000765839.1 or A317_RS16035 or WP_001303675.1 or A317_RS05925)

5. Glycerate Kinase (GLYCK2), EC 2.7.1.165, 2.7.1.31
   ATP + D-glycerate -> D-Glycerate 2-phosphate + ADP + H+  (cytosol)
   Genes: A317_RS21990 or A317_RS02125 or WP_000789751.1

6. tartronate semialdehyde reductase, NADP (TRSARry), EC 1.1.1.60
   2-Hydroxy-3-oxopropanoate + H+ + NADPH <-> D-glycerate + NADP+  (cytosol)
   Genes: (WP_001303675.1 or A317_RS05925 or WP_000765839.1 or A317_RS16035) or (A317_RS05925 or WP_001303675.1 or WP_000765839.1 or A317_RS16035)

7. Glyoxylate Oxidase (GLXO1)
   glyoxylate + H2O + NAD+ -> 2 H+ + NADH + oxalate(2-)  (cytosol)
   Genes: WP_001619408.1 or WP_000153502.1 or WP_000183980.1

8. Glyoxylate synthase, reversible (GLXS), EC 2.3.3.9
   CoA + H+ + L-malate <-> Acetyl-CoA + glyoxylate + H2O  (cytosol)
   Genes: 1182728.3.1016_45.peg or 1182728.3.2110_44.peg

9. Formate Dehydrogenase (FDH), EC 1.2.1.2
   Formate + NAD+ -> CO2 + NADH  (cytosol)
   Genes: A317_RS20935 or (A317_RS20925 or A317_RS20920) or A317_RS20930 or A317_RS21185 or (A317_RS10125 or A317_RS10130) or A317_RS10115 or A317_RS10120 or A317_RS20995 or A317_RS10135 or WP_000115943.1

10. Glycolaldehyde dehydrogenase (GCALDDr), EC 1.2.1.21
   glycolaldehyde + H2O + NAD+ <-> glycolate + 2 H+ + NADH  (cytosol)
   Genes: A317_RS20605

11. Glycolate oxidase (GLYCTO1), EC 1.1.3.15
   glycolate + O2 -> glyoxylate + Hydrogen peroxide  (cytosol)
   Genes: A317_RS05170 and unknown gene

12. Glycolate oxidase (GLYCTO2), EC 1.1.3.15
   glycolate + Ubiquinone-8 -> glyoxylate + Ubiquinol-8  (cytosol)
   Genes: A317_RS05160 and A317_RS05170 and A317_RS05165

13. Glycolate oxidase (GLYCTO3), EC 1.1.3.15
   glycolate + Menaquinone 8 -> glyoxylate + Menaquinol 8  (cytosol)
   Genes: A317_RS05160 and A317_RS05170 and A317_RS05165

14. Glycolate oxidase (GLYCTO4), EC 1.1.3.15
   2-Demethylmenaquinone 8 + glycolate -> 2-Demethylmenaquinol 8 + glyoxylate  (cytosol)
   Genes: A317_RS05170 and A317_RS05160 and A317_RS05165

15. lacaldehyde reductase (S-propane-1,2-diol forming) (LCARS), EC 1.1.1.77
   H+ + (S)-lactaldehyde + NADH <-> (S)-propane-1,2-diol + NAD+  (cytosol)
   Genes: (WP_000013588.1 or A317_RS04135) or (WP_000013588.1 or A317_RS04135)

16. Phosphoglycolate Phosphatase (PGLYCP), EC 3.1.3.18
   2-phosphonatoglycolate(3-) + H2O -> glycolate + phosphate  (cytosol)
   Genes: A317_RS07235 or WP_000032691.1

17. (R,R)-tartrate carboxy-lyase (D-glycerate-forming), irreversible (TARCGLYLi)
   H+ + L-tartrate -> CO2 + D-glycerate  (cytosol)
   Genes: A317_RS22850 and A317_RS22850

18. L(+)-tartrate dehydratase (TARTD), EC 4.2.1.32
   L-tartrate -> H2O + Oxaloacetate  (cytosol)
   Genes: A317_RS05625 or A317_RS05620

19. tartrate dehydrogenase (TARTRDH), EC 1.1.1.93
   NAD+ + L-tartrate <-> H+ + NADH + Oxaloglycolate  (cytosol)
   Genes: (A317_RS22850 and A317_RS22850) or A317_RS22850

20. meso-Tartaric acid:NAD+ oxidoreductase (TARTRDH2), EC 1.1.1.93
   NAD+ + meso-Tartrate <-> H+ + NADH + Oxaloglycolate  (cytosol)
   Genes: (A317_RS22850 and A317_RS22850) or A317_RS22850

Genes: A317_RS01435, A317_RS20935, A317_RS20925, A317_RS20920, A317_RS20930, A317_RS21185, A317_RS10125, A317_RS10130, A317_RS10115, A317_RS10120, A317_RS20995, A317_RS10135, WP_000115943.1, A317_RS20605, A317_RS16025, WP_001096881.1, WP_001619408.1, WP_000153502.1, WP_000183980.1, 1182728.3.1016_45.peg, 1182728.3.2110_44.peg, A317_RS21990, A317_RS02125, WP_000789751.1, A317_RS05170, A317_RS05160, A317_RS05165, A317_RS03810, WP_000943544.1, A317_RS16030, WP_000013588.1, A317_RS04135, A317_RS07235, WP_000032691.1, A317_RS22850, A317_RS05625, A317_RS05620, WP_001303675.1, A317_RS05925, A317_RS16035, WP_000765839.1